Novobiocin biosynthesis in Sus scrofa
Subsystem of Path2Models BMID000000140513, a genome-scale metabolic model of Sus scrofa. It holds 1 reaction and 5 genes.
The model assigns no subsystems; reactions are grouped by the KEGG pathway of their KEGG reaction, so a group may be only a fragment of its pathway. Arrows are two-way because the pipeline did not curate directions.

reaction | equation | compartment | EC | gene rule | PMID
L-tyrosine:2-oxoglutarate aminotransferase | 2-oxoglutarate + L-tyrosine zwitterion ⇌ 3-(4-hydroxyphenyl)pyruvate + L-glutamate | intracellular | 2.6.1.1, 2.6.1.5, 2.6.1.57, 2.6.1.9 | TAT or GOT1 or GOT2 or IL4I1 or LOC100525099 | -